KBase model GCF_000204255.1: Pyrimidine metabolism
Organism: Chlamydia psittaci 6BC
24 reactions and 16 genes.
The model file names no subsystems; reactions are grouped by the subsystem or pathway that their identifiers have in BiGG, VMH, KEGG or MetaCyc, so a group may be only a fragment of its pathway.

1. ATP:CMP phosphotransferase, EC 2.7.4.14, 2.7.4.25
   ATP + CMP + H+ <=> ADP + CDP  (cytosol)
   Genes: cmk [G5O_RS06055]

2. 2'-Deoxycytidine diphosphate:oxidized-thioredoxin 2'-oxidoreductase, EC 1.17.4.1
   CDP + trdrd => H2O + dCDP + trdox  (cytosol)
   Genes: G5O_RS09025 or G5O_RS09030

3. ATP:dCDP phosphotransferase, EC 2.7.4.6
   ATP + dCDP <=> ADP + dCTP  (cytosol)
   Genes: ndk [G5O_RS05775]

4. dCTP aminohydrolase, EC 3.5.4.13
   H2O + H+ + dCTP => NH3 + dUTP  (cytosol)
   Genes: dcd [G5O_RS07180]

5. ATP:dUDP phosphotransferase, EC 2.7.4.6
   ATP + dUDP <=> ADP + dUTP  (cytosol)
   Genes: ndk [G5O_RS05775]

6. dUTP nucleotidohydrolase, EC 3.6.1.19, 3.6.1.23
   H2O + dUTP => PPi + 2 H+ + dUMP  (cytosol)
   Genes: dut [G5O_RS06895]

7. 2'-Deoxyuridine 5'-monophosphate phosphohydrolase, EC 3.1.3.5
   H2O + dUMP => Phosphate + Deoxyuridine  (cytosol)
   Genes: surE [G5O_RS07765]

8. 5,10-Methylenetetrahydrofolate:dUMP C-methyltransferase, EC 2.1.1.45
   5-10-Methylenetetrahydrofolate + dUMP => dTMP + Dihydrofolate  (cytosol)

9. ATP:dTMP phosphotransferase, EC 2.7.4.12, 2.7.4.13, 2.7.4.9
   ATP + H+ + dTMP <=> ADP + dTDP  (cytosol)
   Genes: tmk [G5O_RS07700]

10. ATP:dTDP phosphotransferase, EC 2.7.4.6
   ATP + dTDP <=> ADP + TTP  (cytosol)
   Genes: ndk [G5O_RS05775]

11. ATP:dCMP phosphotransferase, EC 2.7.4.14, 2.7.4.25
   ATP + H+ + dCMP <=> ADP + dCDP  (cytosol)
   Genes: cmk [G5O_RS06055]

12. ATP:CDP phosphotransferase, EC 2.7.4.6
   ATP + CDP <=> ADP + CTP  (cytosol)
   Genes: ndk [G5O_RS05775]

13. UTP:L-glutamine amido-ligase (ADP-forming), EC 6.3.4.2
   H2O + ATP + L-Glutamine + UTP <=> ADP + Phosphate + L-Glutamate + CTP + 2 H+  (cytosol)
   Genes: G5O_RS08115

14. UTP:ammonia ligase(ADP-forming), EC 6.3.4.2
   ATP + NH3 + UTP <=> ADP + Phosphate + CTP + 2 H+  (cytosol)
   Genes: G5O_RS08115

15. CTP aminohydrolase, EC 3.5.4.13
   H2O + CTP + H+ => NH3 + UTP  (cytosol)
   Genes: dcd [G5O_RS07180]

16. ATP:UDP phosphotransferase, EC 2.7.4.6
   ATP + UDP <=> ADP + UTP  (cytosol)
   Genes: ndk [G5O_RS05775]

17. ITP:cytidine 5'-phosphotransferase, EC 2.7.1.48
   ITP + Cytidine <=> CMP + H+ + IDP  (cytosol)
   Genes: cmk [G5O_RS06055]

18. uracil hydro-lyase (adding D-ribose 5-phosphate;pseudouridine-5'-phosphate-forming), EC 3.2.-.-, 4.2.1.70
   Uracil + ribose-5-phosphate => H2O + Pseudouridine 5'-phosphate  (cytosol)
   Genes: (truB [G5O_RS07475] and truA [G5O_RS05995]) or (G5O_RS09660 and G5O_RS05265 and G5O_RS07115)

19. P1,P4-bis(5'-uridyl)-tetraphosphate uridylohydrolase, EC 3.6.1.17
   H2O + UppppU => UTP + H+ + UMP  (cytosol)
   Genes: G5O_RS06450

20. 2'-Deoxyuridine 5'-diphosphate:oxidized-thioredoxin 2'-oxidoreductase, EC 1.17.4.1
   UDP + trdrd => H2O + dUDP + trdox  (cytosol)
   Genes: G5O_RS09025 or G5O_RS09030

21. (S)-Dihydroorotate amidohydrolase, EC 3.5.2.3
   H+ + N-Carbamoyl-L-aspartate => H2O + S-Dihydroorotate  (cytosol)

22. (S)-dihydroorotate:fumarate oxidoreductase, EC 1.3.3.1, 1.3.98.1
   O2 + S-Dihydroorotate => H2O2 + Orotate  (cytosol)

23. Orotidine-5'-phosphate:diphosphate phospho-alpha-D-ribosyl-transferase, EC 2.4.2.10
   PRPP + Orotate => PPi + H+ + Orotidylic acid  (cytosol)
   Genes: G5O_RS05835

24. orotidine-5'-phosphate carboxy-lyase (UMP-forming), EC 4.1.1.23
   H+ + Orotidylic acid => CO2 + UMP  (cytosol)

Genes: cmk, ndk, G5O_RS05835, truB, truA, G5O_RS09660, G5O_RS05265, G5O_RS07115, G5O_RS08115, G5O_RS06450, dcd, G5O_RS09025, G5O_RS09030, surE, dut, tmk